Transport [erm, lp] in Saccharomyces cerevisiae S288C
Subsystem of Model Exported from COBRA Toolbox (hongzhonglu/yeast_GEM_multi_omics_analysis), a genome-scale metabolic model of Saccharomyces cerevisiae S288C. It holds 78 reactions.

1. laurate transport, ER membrane-lipid particle
   laurate (s_2832) <-> laurate (s_2841)  (cytoplasm)

2. myristate transport, ER membrane-lipid particle
   myristate (s_2835) <-> myristate (s_2844)  (cytoplasm)

3. lignoceric acid transport, ER membrane-lipid particle
   lignoceric acid (s_2869) <-> lignoceric acid (s_2873)  (cytoplasm)

4. cerotic acid transport, ER membrane-lipid particle
   cerotic acid (s_2870) <-> cerotic acid (s_2875)  (cytoplasm)

5. TAG (1-16:0, 2-16:1, 3-16:0) transport, ER membrane-lipid particle
   triglyceride (1-16:0, 2-16:1, 3-16:0) (s_3011) <-> triglyceride (1-16:0, 2-16:1, 3-16:0) (s_3044)  (cytoplasm)

6. TAG (1-16:0, 2-16:1, 3-16:1) transport, ER membrane-lipid particle
   triglyceride (1-16:0, 2-16:1, 3-16:1) (s_3019) <-> triglyceride (1-16:0, 2-16:1, 3-16:1) (s_3059)  (cytoplasm)

7. TAG (1-16:0, 2-16:1, 3-18:0) transport, ER membrane-lipid particle
   triglyceride (1-16:0, 2-16:1, 3-18:0) (s_3027) <-> triglyceride (1-16:0, 2-16:1, 3-18:0) (s_3067)  (cytoplasm)

8. TAG (1-16:0, 2-16:1, 3-18:1) transport, ER membrane-lipid particle
   triglyceride (1-16:0, 2-16:1, 3-18:1) (s_3035) <-> triglyceride (1-16:0, 2-16:1, 3-18:1) (s_3075)  (cytoplasm)

9. TAG (1-16:1, 2-16:1, 3-16:0) transport, ER membrane-lipid particle
   triglyceride (1-16:1, 2-16:1, 3-16:0) (s_3013) <-> triglyceride (1-16:1, 2-16:1, 3-16:0) (s_3048)  (cytoplasm)

10. TAG (1-16:1, 2-16:1, 3-16:1) transport, ER membrane-lipid particle
   triglyceride (1-16:1, 2-16:1, 3-16:1) (s_3021) <-> triglyceride (1-16:1, 2-16:1, 3-16:1) (s_3061)  (cytoplasm)

11. TAG (1-16:1, 2-16:1, 3-18:0) transport, ER membrane-lipid particle
   triglyceride (1-16:1, 2-16:1, 3-18:0) (s_3029) <-> triglyceride (1-16:1, 2-16:1, 3-18:0) (s_3069)  (cytoplasm)

12. TAG (1-16:1, 2-16:1, 3-18:1) transport, ER membrane-lipid particle
   triglyceride (1-16:1, 2-16:1, 3-18:1) (s_3037) <-> triglyceride (1-16:1, 2-16:1, 3-18:1) (s_3077)  (cytoplasm)

13. TAG (1-18:0, 2-16:1, 3-16:0) transport, ER membrane-lipid particle
   triglyceride (1-18:0, 2-16:1, 3-16:0) (s_3015) <-> triglyceride (1-18:0, 2-16:1, 3-16:0) (s_3052)  (cytoplasm)

14. TAG (1-18:0, 2-16:1, 3-16:1) transport, ER membrane-lipid particle
   triglyceride (1-18:0, 2-16:1, 3-16:1) (s_3023) <-> triglyceride (1-18:0, 2-16:1, 3-16:1) (s_3063)  (cytoplasm)

15. TAG (1-18:0, 2-16:1, 3-18:0) transport, ER membrane-lipid particle
   triglyceride (1-18:0, 2-16:1, 3-18:0) (s_3031) <-> triglyceride (1-18:0, 2-16:1, 3-18:0) (s_3071)  (cytoplasm)

16. TAG (1-18:0, 2-16:1, 3-18:1) transport, ER membrane-lipid particle
   triglyceride (1-18:0, 2-16:1, 3-18:1) (s_3039) <-> triglyceride (1-18:0, 2-16:1, 3-18:1) (s_3079)  (cytoplasm)

17. TAG (1-18:1, 2-16:1, 3-16:0) transport, ER membrane-lipid particle
   triglyceride (1-18:1, 2-16:1, 3-16:0) (s_3017) <-> triglyceride (1-18:1, 2-16:1, 3-16:0) (s_3056)  (cytoplasm)

18. TAG (1-18:1, 2-16:1, 3-16:1) transport, ER membrane-lipid particle
   triglyceride (1-18:1, 2-16:1, 3-16:1) (s_3025) <-> triglyceride (1-18:1, 2-16:1, 3-16:1) (s_3065)  (cytoplasm)

19. TAG (1-18:1, 2-16:1, 3-18:0) transport, ER membrane-lipid particle
   triglyceride (1-18:1, 2-16:1, 3-18:0) (s_3033) <-> triglyceride (1-18:1, 2-16:1, 3-18:0) (s_3073)  (cytoplasm)

20. TAG (1-18:1, 2-16:1, 3-18:1) transport, ER membrane-lipid particle
   triglyceride (1-18:1, 2-16:1, 3-18:1) (s_3041) <-> triglyceride (1-18:1, 2-16:1, 3-18:1) (s_3081)  (cytoplasm)

21. TAG (1-16:0, 2-18:1, 3-16:0) transport, ER membrane-lipid particle
   triglyceride (1-16:0, 2-18:1, 3-16:0) (s_3012) <-> triglyceride (1-16:0, 2-18:1, 3-16:0) (s_3046)  (cytoplasm)

22. TAG (1-16:0, 2-18:1, 3-16:1) transport, ER membrane-lipid particle
   triglyceride (1-16:0, 2-18:1, 3-16:1) (s_3020) <-> triglyceride (1-16:0, 2-18:1, 3-16:1) (s_3060)  (cytoplasm)

23. TAG (1-16:0, 2-18:1, 3-18:0) transport, ER membrane-lipid particle
   triglyceride (1-16:0, 2-18:1, 3-18:0) (s_3028) <-> triglyceride (1-16:0, 2-18:1, 3-18:0) (s_3068)  (cytoplasm)

24. TAG (1-16:0, 2-18:1, 3-18:1) transport, ER membrane-lipid particle
   triglyceride (1-16:0, 2-18:1, 3-18:1) (s_3036) <-> triglyceride (1-16:0, 2-18:1, 3-18:1) (s_3076)  (cytoplasm)

25. TAG (1-16:1, 2-18:1, 3-16:0) transport, ER membrane-lipid particle
   triglyceride (1-16:1, 2-18:1, 3-16:0) (s_3014) <-> triglyceride (1-16:1, 2-18:1, 3-16:0) (s_3050)  (cytoplasm)

26. TAG (1-16:1, 2-18:1, 3-16:1) transport, ER membrane-lipid particle
   triglyceride (1-16:1, 2-18:1, 3-16:1) (s_3022) <-> triglyceride (1-16:1, 2-18:1, 3-16:1) (s_3062)  (cytoplasm)

27. TAG (1-16:1, 2-18:1, 3-18:0) transport, ER membrane-lipid particle
   triglyceride (1-16:1, 2-18:1, 3-18:0) (s_3030) <-> triglyceride (1-16:1, 2-18:1, 3-18:0) (s_3070)  (cytoplasm)

28. TAG (1-16:1, 2-18:1, 3-18:1) transport, ER membrane-lipid particle
   triglyceride (1-16:1, 2-18:1, 3-18:1) (s_3038) <-> triglyceride (1-16:1, 2-18:1, 3-18:1) (s_3078)  (cytoplasm)

29. TAG (1-18:0, 2-18:1, 3-16:0) transport, ER membrane-lipid particle
   triglyceride (1-18:0, 2-18:1, 3-16:0) (s_3016) <-> triglyceride (1-18:0, 2-18:1, 3-16:0) (s_3054)  (cytoplasm)

30. TAG (1-18:0, 2-18:1, 3-16:1) transport, ER membrane-lipid particle
   triglyceride (1-18:0, 2-18:1, 3-16:1) (s_3024) <-> triglyceride (1-18:0, 2-18:1, 3-16:1) (s_3064)  (cytoplasm)

31. TAG (1-18:0, 2-18:1, 3-18:0) transport, ER membrane-lipid particle
   triglyceride (1-18:0, 2-18:1, 3-18:0) (s_3032) <-> triglyceride (1-18:0, 2-18:1, 3-18:0) (s_3072)  (cytoplasm)

32. TAG (1-18:0, 2-18:1, 3-18:1) transport, ER membrane-lipid particle
   triglyceride (1-18:0, 2-18:1, 3-18:1) (s_3040) <-> triglyceride (1-18:0, 2-18:1, 3-18:1) (s_3080)  (cytoplasm)

33. TAG (1-18:1, 2-18:1, 3-16:0) transport, ER membrane-lipid particle
   triglyceride (1-18:1, 2-18:1, 3-16:0) (s_3018) <-> triglyceride (1-18:1, 2-18:1, 3-16:0) (s_3058)  (cytoplasm)

34. TAG (1-18:1, 2-18:1, 3-16:1) transport, ER membrane-lipid particle
   triglyceride (1-18:1, 2-18:1, 3-16:1) (s_3026) <-> triglyceride (1-18:1, 2-18:1, 3-16:1) (s_3066)  (cytoplasm)

35. TAG (1-18:1, 2-18:1, 3-18:0) transport, ER membrane-lipid particle
   triglyceride (1-18:1, 2-18:1, 3-18:0) (s_3034) <-> triglyceride (1-18:1, 2-18:1, 3-18:0) (s_3074)  (cytoplasm)

36. TAG (1-18:1, 2-18:1, 3-18:1) transport, ER membrane-lipid particle
   triglyceride (1-18:1, 2-18:1, 3-18:1) (s_3042) <-> triglyceride (1-18:1, 2-18:1, 3-18:1) (s_3082)  (cytoplasm)

37. episterol transport, ER membrane-lipid particle
   episterol (s_3432) <-> episterol (s_3660)  (cytoplasm)

38. fecosterol transport, ER membrane-lipid particle
   fecosterol (s_3435) <-> fecosterol (s_0703)  (cytoplasm)

39. lanosterol transport, ER membrane-lipid particle
   lanosterol (s_3438) <-> lanosterol (s_3665)  (cytoplasm)

40. zymosterol transport, ER membrane-lipid particle
   zymosterol (s_3444) <-> zymosterol (s_1572)  (cytoplasm)

41. ergosteryl palmitoleate transport, ER membrane-lipid particle
   ergosteryl palmitoleate (s_3443) <-> ergosteryl palmitoleate (s_3656)  (cytoplasm)

42. ergosteryl oleate transport, ER membrane-lipid particle
   ergosteryl oleate (s_3442) <-> ergosteryl oleate (s_3658)  (cytoplasm)

43. episteryl palmitoleate transport, ER membrane-lipid particle
   episteryl palmitoleate (s_3434) <-> episteryl palmitoleate (s_3659)  (cytoplasm)

44. episteryl oleate transport, ER membrane-lipid particle
   episteryl oleate (s_3433) <-> episteryl oleate (s_3661)  (cytoplasm)

45. fecosteryl palmitoleate transport, ER membrane-lipid particle
   fecosteryl palmitoleate (s_3437) <-> fecosteryl palmitoleate (s_3662)  (cytoplasm)

46. fecosteryl oleate transport, ER membrane-lipid particle
   fecosteryl oleate (s_3436) <-> fecosteryl oleate (s_3663)  (cytoplasm)

47. lanosteryl palmitoleate transport, ER membrane-lipid particle
   lanosteryl palmitoleate (s_3440) <-> lanosteryl palmitoleate (s_3664)  (cytoplasm)

48. lanosteryl oleate transport, ER membrane-lipid particle
   lanosteryl oleate (s_3439) <-> lanosteryl oleate (s_3666)  (cytoplasm)

49. zymosteryl palmitoleate transport, ER membrane-lipid particle
   zymosteryl palmitoleate (s_3446) <-> zymosteryl palmitoleate (s_3667)  (cytoplasm)

50. zymosteryl oleate transport, ER membrane-lipid particle
   zymosteryl oleate (s_3445) <-> zymosteryl oleate (s_3668)  (cytoplasm)

51. phosphatidylcholine (1-16:0, 2-16:1) transport, ER membrane-lipid particle
   phosphatidylcholine (1-16:0, 2-16:1) (s_3207) <-> phosphatidylcholine (1-16:0, 2-16:1) (s_3693)  (cytoplasm)

52. phosphatidylcholine (1-16:1, 2-16:1) transport, ER membrane-lipid particle
   phosphatidylcholine (1-16:1, 2-16:1) (s_3208) <-> phosphatidylcholine (1-16:1, 2-16:1) (s_3695)  (cytoplasm)

53. phosphatidylcholine (1-18:0, 2-16:1) transport, ER membrane-lipid particle
   phosphatidylcholine (1-18:0, 2-16:1) (s_3209) <-> phosphatidylcholine (1-18:0, 2-16:1) (s_3697)  (cytoplasm)

54. phosphatidylcholine (1-18:1, 2-16:1) transport, ER membrane-lipid particle
   phosphatidylcholine (1-18:1, 2-16:1) (s_3210) <-> phosphatidylcholine (1-18:1, 2-16:1) (s_3699)  (cytoplasm)

55. phosphatidylcholine (1-16:0, 2-18:1) transport, ER membrane-lipid particle
   phosphatidylcholine (1-16:0, 2-18:1) (s_3211) <-> phosphatidylcholine (1-16:0, 2-18:1) (s_3701)  (cytoplasm)

56. phosphatidylcholine (1-16:1, 2-18:1) transport, ER membrane-lipid particle
   phosphatidylcholine (1-16:1, 2-18:1) (s_3212) <-> phosphatidylcholine (1-16:1, 2-18:1) (s_3702)  (cytoplasm)

57. phosphatidylcholine (1-18:0, 2-18:1) transport, ER membrane-lipid particle
   phosphatidylcholine (1-18:0, 2-18:1) (s_3213) <-> phosphatidylcholine (1-18:0, 2-18:1) (s_3703)  (cytoplasm)

58. phosphatidylcholine (1-18:1, 2-18:1) transport, ER membrane-lipid particle
   phosphatidylcholine (1-18:1, 2-18:1) (s_3214) <-> phosphatidylcholine (1-18:1, 2-18:1) (s_3704)  (cytoplasm)

59. phosphatidylethanolamine (1-16:0, 2-16:1) transport, ER membrane-lipid particle
   phosphatidylethanolamine (1-16:0, 2-16:1) (s_3181) <-> phosphatidylethanolamine (1-16:0, 2-16:1) (s_3705)  (cytoplasm)

60. phosphatidylethanolamine (1-16:1, 2-16:1) transport, ER membrane-lipid particle
   phosphatidylethanolamine (1-16:1, 2-16:1) (s_3185) <-> phosphatidylethanolamine (1-16:1, 2-16:1) (s_3706)  (cytoplasm)

61. phosphatidylethanolamine (1-18:0, 2-16:1) transport, ER membrane-lipid particle
   phosphatidylethanolamine (1-18:0, 2-16:1) (s_3187) <-> phosphatidylethanolamine (1-18:0, 2-16:1) (s_3707)  (cytoplasm)

62. phosphatidylethanolamine (1-18:1, 2-16:1) transport, ER membrane-lipid particle
   phosphatidylethanolamine (1-18:1, 2-16:1) (s_3189) <-> phosphatidylethanolamine (1-18:1, 2-16:1) (s_3708)  (cytoplasm)

63. phosphatidylethanolamine (1-16:0, 2-18:1) transport, ER membrane-lipid particle
   phosphatidylethanolamine (1-16:0, 2-18:1) (s_3191) <-> phosphatidylethanolamine (1-16:0, 2-18:1) (s_3686)  (cytoplasm)

64. phosphatidylethanolamine (1-16:1, 2-18:1) transport, ER membrane-lipid particle
   phosphatidylethanolamine (1-16:1, 2-18:1) (s_3193) <-> phosphatidylethanolamine (1-16:1, 2-18:1) (s_3688)  (cytoplasm)

65. phosphatidylethanolamine (1-18:0, 2-18:1) transport, ER membrane-lipid particle
   phosphatidylethanolamine (1-18:0, 2-18:1) (s_3195) <-> phosphatidylethanolamine (1-18:0, 2-18:1) (s_3690)  (cytoplasm)

66. phosphatidylethanolamine (1-18:1, 2-18:1) transport, ER membrane-lipid particle
   phosphatidylethanolamine (1-18:1, 2-18:1) (s_3197) <-> phosphatidylethanolamine (1-18:1, 2-18:1) (s_3692)  (cytoplasm)

67. 1-acylglycerophosphocholine (16:0) transport, ER membrane-lipid particle
   1-acylglycerophosphocholine (16:0) (s_3428) <-> 1-acylglycerophosphocholine (16:0) (s_3694)  (cytoplasm)

68. 1-acylglycerophosphocholine (16:1) transport, ER membrane-lipid particle
   1-acylglycerophosphocholine (16:1) (s_3429) <-> 1-acylglycerophosphocholine (16:1) (s_3696)  (cytoplasm)

69. 1-acylglycerophosphocholine (18:0) transport, ER membrane-lipid particle
   1-acylglycerophosphocholine (18:0) (s_3430) <-> 1-acylglycerophosphocholine (18:0) (s_3698)  (cytoplasm)

70. 1-acylglycerophosphocholine (18:1) transport, ER membrane-lipid particle
   1-acylglycerophosphocholine (18:1) (s_3431) <-> 1-acylglycerophosphocholine (18:1) (s_3700)  (cytoplasm)

71. 1-acylglycerophosphoethanolamine (16:0) transport, ER membrane-lipid particle
   1-acylglycerophosphoethanolamine (16:0) (s_3424) <-> 1-acylglycerophosphoethanolamine (16:0) (s_3685)  (cytoplasm)

72. 1-acylglycerophosphoethanolamine (16:1) transport, ER membrane-lipid particle
   1-acylglycerophosphoethanolamine (16:1) (s_3425) <-> 1-acylglycerophosphoethanolamine (16:1) (s_3687)  (cytoplasm)

73. 1-acylglycerophosphoethanolamine (18:0) transport, ER membrane-lipid particle
   1-acylglycerophosphoethanolamine (18:0) (s_3426) <-> 1-acylglycerophosphoethanolamine (18:0) (s_3689)  (cytoplasm)

74. 1-acylglycerophosphoethanolamine (18:1) transport, ER membrane-lipid particle
   1-acylglycerophosphoethanolamine (18:1) (s_3427) <-> 1-acylglycerophosphoethanolamine (18:1) (s_3691)  (cytoplasm)

75. phosphatidate (1-16:0, 2-18:1) transport, lipid particle-ER membrane
   phosphatidate (1-16:0, 2-18:1) (s_2962) <-> phosphatidate (1-16:0, 2-18:1) (s_2955)  (cytoplasm)

76. phosphatidate (1-16:1, 2-18:1) transport, lipid particle-ER membrane
   phosphatidate (1-16:1, 2-18:1) (s_2963) <-> phosphatidate (1-16:1, 2-18:1) (s_2957)  (cytoplasm)

77. phosphatidate (1-18:0, 2-18:1) transport, lipid particle-ER membrane
   phosphatidate (1-18:0, 2-18:1) (s_2964) <-> phosphatidate (1-18:0, 2-18:1) (s_2959)  (cytoplasm)

78. phosphatidate (1-18:1, 2-18:1) transport, lipid particle-ER membrane
   phosphatidate (1-18:1, 2-18:1) (s_2965) <-> phosphatidate (1-18:1, 2-18:1) (s_2961)  (cytoplasm)